Exchange and demand reactions in Escherichia coli (genome 562.10888)
Subsystem of BiGGr 562_10888, a genome-scale metabolic model of Escherichia coli (genome 562.10888). It holds 337 reactions.

Boundary reactions, extracellular space, both ways: hydrogenphosphate; carbon dioxide; iron(3+); hydron; manganese(2+); iron(2+); D-glucopyranose; zinc(2+); magnesium(2+); cob(I)alamin(1-); calcium(2+); nickel(2+); copper(2+); selenate; cobalt(2+); water; molybdate; sulfate; ammonium; potassium(1+); sodium(1+); chloride; dioxygen; tungstate; selenite(2-).

Boundary reactions, extracellular space, leaves the system: L-methionine; L-methionine (S)-S-oxide; N-acetyl-D-glucosamine; cellobiose; (R)-carnitine; hypoxanthine; L-isoleucine zwitterion; choline; (S)-lactate; L-leucine zwitterion; D-gluconate; nitrate; L-ornithinium(1+); L-glutamine; L-proline; glycerol; D-mannopyranose; adenine; gamma-aminobutyric acid; acetate; 2-oxoglutarate(2-); L-alanine; L-argininium(1+); L-aspartate(1-); pyruvate; succinate(2-); thymidine; D-ribofuranose; L-tyrosine; cytidine; 2'-deoxycytidine; fumarate(2-); D-glucitol; L-glutamate(1-); guanine; biotinate; 1,4-butanediammonium; spermidine(3+); thymine; xanthosine; 1-(5-hydroxy-2-oxo-2,3-dihydroimidazol-4-yl)urea; uracil; L-valine zwitterion; 7H-xanthine; 2'-deoxyguanosine; aldehydo-L-arabinose; beta-D-fructofuranose; alpha-D-galactose; D-xylopyranose; 2'-deoxyuridine; formate; glycine; dihydrogen; L-lysinium(1+); L-serine; thiamine(1+); L-tryptophan zwitterion; 2'-deoxyinosine; FMN; glutathione disulfide(2-); trimethylamine N-oxide; acetaldehyde; melibiose; sucrose; alpha,alpha-trehalose; palmitoleate; (R)-lactate; myristoleate; hydrogen sulfide; glutathionate(1-); meso-2,6-diaminopimelic acid dizwitterion; N-acetyl-beta-neuraminate; adenosine 5'-monophosphate(2-); dihydroxyacetone; alpha-L-fucose; D-Methionine; L-tartrate(2-); taurine; Maltopentaose; D-glyceraldehyde; D-glucopyranuronate; NMN(-); carbamimidic acid; beta-D-fructofuranose 6-phosphate(2-); L-rhamnopyranose; tetradecanoate; glycolate; D-glucopyranose 6-phosphate(2-); 2-dehydro-3-deoxy-D-gluconate; S-methyl-L-methionine; galactarate(2-); L-idonate; 3H-indole; trans-3-coumarate; acetoacetate; N-acetyl-D-mannosamine; aldehydo-D-galacturonate; adenosine; inosine; sn-glycerol 3-phosphate(2-); butyrate; lactose; octadecanoate; nicotinate; 2'-deoxyadenosine; D-serine; alpha-D-glucosamine 6-phosphate(1-); cadaverine(2+); oleate; cyanate; D-galactonate; glycine betaine; sulfite; L-ascorbic acid; beta-alanine; agmatinium(2+); myo-inositol hexakisphosphate(12-); hydrogenphosphite; hexanoate; L-lyxopyranose; N-Acetylmuramate; decanoate; aldehydo-D-allose; octanoate; 4-(trimethylammonio)butanoate; L-xylulose; GDP(3-); GTP(4-); trimethylammonium; D-fructofuranuronate; Maltotriose; cobinamide; Aerobactin; Coprogen; methane; cobamamide; propionate; nitric oxide; Flavin adenine dinucleotide oxidized; methanol; Fe(III)dicitrate; Fe(III)hydroxamate; Ferrichrome; Fe-enterobactin; Generic ferrioxamine-Fe-III; 3'-AMP(2-); guanosine 3'-monophosphate(2-); 3'-UMP(2-); D-glycerate; (enterobacterial common antigen)x4 core oligosaccharide lipid A.

Boundary reactions, extracellular space, leaves the system: (R)-malate(2-); mercury(2+); ferroheme b(2-); methanesulfonate; 2',3'-cyclic AMP(1-); 2',3'-cyclic GMP(1-); 2',3'-cyclic UMP(1-); sulfonatoacetate; butane-1-sulfonate; ethanesulfonate; tyraminium; IMP(2-); Fe(III)hydoxamate, unloaded; 2,3-diaminopropionate; cadmium(2+); enterobactin; Ferrichrome minus Fe(III); L-cysteinylglycine zwitterion; N,N'-diacetylchitobiose; guanosine 5'-monophosphate(2-); hydrogen peroxide; uridine 5'-monophosphate(2-); pyridoxaminium(1+); fructosyllysine(1+); Phosphoethanolamine KDO(2)-lipid (A); Hepta-acylated core oligosaccharide lipid A (E. coli); ethanolaminium(1+); hexadecanoate; D-glucarate(2-); D-alanine; D-mannitol; maltose; (R)-pantothenate; L-asparagine; citrate(3-); (S)-malate(2-); nitrite; 2-ammonio-2-deoxy-D-glucopyranose; myo-inositol; L-phenylalanine zwitterion; L-threonine zwitterion; uridine; dodecanoate; D-ribofuranose 5-phosphate(2-); glycerol 2-phosphate(2-); Hepta-acylated KDO(2)-lipid (A); cytidine 5'-monophosphate(2-); Maltohexaose; cytosine; ethanol; glycerophosphatidylethanolamine; phenylacetaldehyde; L-histidine zwitterion; dimethyl sulfoxide; (S)-propane-1,2-diol; 3-phenylpropionate; N-acetyl-alpha-D-glucosamine 1-phosphate(2-); galactitol; 1-phosphonato-alpha-D-glucuronate(3-); O-phosphonato-L-threonine(2-); formaldehyde; pyridoxine; N-acetyl-alpha-D-galactosamine; sulfur dioxide; dimethyl sulfide; N-acetyl-alpha-D-galactosamine 1-phosphate(2-); hydrogen cyanide; O(4)-phosphonatotyrosine(2-); UDP-N-acetyl-alpha-D-glucosamine(2-); UDP-N-acetyl-alpha-D-galactosamine(2-); UDP-alpha-D-glucose(2-); UDP-alpha-D-galactose(2-); UDP-alpha-D-glucuronate(3-); 1,4-alpha-D-glucan; O-phosphonato-L-serine(2-); 5'-xanthylate(2-); 2'-deoxyadenosine 5'-monophosphate(2-); 2'-deoxyinosine 5'-phosphate(2-); isethionate; arsenite(3-); thiocyanate; Ferric 2,3-dihydroxybenzoylserine; Ferroxamine minus Fe(3); choline alfoscerate; sn-glycero-3-phosphoglycerol(1-); 1-(sn-glycero-3-O-phosphonato)-1D-myo-inositol; sn-glycero-3-phosphoserine(1-); 2-phenylethanaminium; 3,4-dihydroxyphenylacetaldehyde; L-cysteine zwitterion; guanosine; orotate; 2-(alpha-D-mannosyl)-D-glycerate; L-methionine (R)-S-oxide; 2'-deoxyguanosine 5'-monophosphate(2-); (4-hydroxyphenyl)acetaldehyde; 3-(3-hydroxyphenyl)propanoate; alpha-D-mannose 6-phosphate(2-); Thiosulfate; dinitrogen oxide; Maltotetraose; D-alanyl-D-alanine zwitterion; dTMP(2-); (R)-lipoic acid; pyridoxal; D-glucopyranose 1-phosphate(2-); L-prolinylglycine zwitterion; beta-D-galactose; dUMP(2-); (R)-propane-1,2-diol; superoxide; alpha-D-galactose 1-phosphate(2-); 2'-deoxycytosine 5'-monophosphate(2-); 2',3'-cyclic CMP(1-); 3'-CMP(2-); 7H-purine-2,6,8-triol; shikimate; Coprogen unloaded (no Fe(III)); silver(1+); D-cysteine zwitterion; O-acetyl-L-serine; copper(1+); aerobactinate(3-); dopaminium(1+); D-tartrate(2-); L-galactonate; L-homoserine; (S)-carnitine; L-alanine-D-glutamate-meso-2,6-diaminoheptanedioate-D-alanine; 5-dehydro-D-gluconate; L-alanine-D-glutamate-meso-2,6-diaminoheptanedioate; psicosyllysine(1+); N-Acetyl-D-glucosamine(anhydrous)N-Acetylmuramic acid; propanal; L-alanyl-D-glutamate(1-); S-methyl-5-thio-D-ribofuranose; L-alanyl-L-glutamate(1-); tetracycline zwitterion; minocycline zwitterion; hydroquinone O-beta-D-glucopyranoside; D-xylonate; (2R,4S)-2-methyltetrahydrofuran-2,3,3,4-tetrol; doxorubicin; 3-sulfopropanediol(1-); caesium(1+); Fusidic acid; methylphosphonate(1-); chloramphenicol; novobiocin; 2-deoxy-D-glucopyranose.

Boundary reactions, extracellular space, leaves the system: 6-sulfo-alpha-D-quinovose(1-); N-(4-aminobenzoyl)-L-glutamate; rifampicin; 1-O-methyl-Beta-D-glucuronate; (-)-quinic acid; 3-hydroxypropionate.

Boundary reactions, cytosol, leaves the system: S-adenosyl-4-methylthio-2-oxobutanoate; 5-deoxy-D-ribose; oxamate; ammonioacetaldehyde; p-cresol; (2R,4S)-2-methyltetrahydrofuran-2,3,3,4-tetrol.